Gut microbiome atlas model msp_0125: Propanoate metabolism
Organism: Firmicutes bacterium CAG:24 / [Clostridium] sp. 2789STDY5834869 & 2789STDY5834922 (metagenomic species pangenome msp_0125)
8 reactions.
The model file names no subsystems; reactions are grouped by the subsystem or pathway that their identifiers have in BiGG, VMH, KEGG or MetaCyc, so a group may be only a fragment of its pathway.

reaction | equation | compartment | EC | gene rule | PMID
2-Hydroxybutyrate:NAD+ oxidoreductase | NADH + H+ + 2-Oxobutyrate → NAD + 2-Hydroxybutyrate | cytosol | 1.1.1.27 | - | -
Glycerone-phosphate phospho-lyase | Glycerone-phosphate → Phosphate + H+ + 2-Oxopropanal | cytosol | 4.2.3.3 | - | -
Propane-1,2-diol:NAD+ oxidoreductase | NADH + H+ + L-Lactaldehyde → NAD + 1,2-Propanediol | cytosol | 1.1.1.77 | - | -
Lactoyl-CoA hydro-lyase | Lactoyl-CoA ⇌ H2O + Acrylyl-CoA | cytosol | 4.2.1.54 | - | -
Propanoyl-CoA:(acceptor) 2,3-oxidoreductase | Propionyl-CoA + Electron-transferring flavoprotein ⇌ Acrylyl-CoA + Reduced electron-transferring flavoprotein | cytosol | 1.3.99.3 | - | -
Acetyl-CoA:formate C-acetyltransferase | CoA + 2-Oxobutyrate → Formate + Propionyl-CoA | cytosol | 2.3.1.54 | - | -
acetyl-CoA:phosphate acetyltransferase | Phosphate + H+ + Propionyl-CoA ⇌ CoA + Propionyl phosphate | cytosol | 2.3.1.8 | - | -
ATP:acetate phosphotransferase | ADP + Propionyl phosphate → ATP + H+ + Propionate | cytosol | 2.7.2.1, 2.7.2.15 | - | -